One subsystem of Path2Models BMID000000142577, a genome-scale metabolic model of Listeria monocytogenes SLCC2540: 10 reactions and 9 genes.
The model assigns no subsystems; reactions are grouped by the KEGG pathway of their KEGG reaction, so a group may be only a fragment of its pathway. Arrows are two-way because the pipeline did not curate directions.

1. D-glyceraldehyde-3-phosphate aldose-ketose-isomerase, EC 5.3.1.1
   glycerone phosphate <-> D-glyceraldehyde 3-phosphate  (intracellular)
   Genes: LMOSLCC2540_0358 or LMOSLCC2540_2490

2. 1D-myo-Inositol 3-phosphate phosphohydrolase, EC 3.1.3.25
   H2O + 1D-myo-inositol 3-phosphate(2-) <-> myo-inositol + phosphate  (intracellular)
   Genes: LMOSLCC2540_1062

3. 1D-myo-Inositol 4-phosphate phosphohydrolase, EC 3.1.3.25
   H2O + 1D-myo-inositol 4-phosphate(2-) <-> myo-inositol + phosphate  (intracellular)
   Genes: LMOSLCC2540_1062

4. 1D-myo-Inositol 1-phosphate phosphohydrolase, EC 3.1.3.25
   H2O + 1D-myo-inositol 1-phosphate(2-) <-> myo-inositol + phosphate  (intracellular)
   Genes: LMOSLCC2540_1062

5. 1-Phosphatidyl-D-myo-inositol inositolphosphohydrolase, EC 3.1.4.3, 4.6.1.13
   H2O + a 1-phosphatidyl-1D-myo-inositol <-> 1,2-diacyl-sn-glycerol + 1D-myo-inositol 1-phosphate(2-)  (intracellular)
   Genes: LMOSLCC2540_0208 or LMOSLCC2540_0204

6. 3D-(3,5/4)-Trihydroxycyclohexane-1,2-dione acylhydrolase (decyclizing), EC 3.7.1.-, 3.7.1.n2
   H(+) + 3D-3,5/4-trihydroxycyclohexane-1,2-dione + H2O <-> H(+) + 5-deoxy-D-glucuronate  (intracellular)
   Genes: LMOSLCC2540_0398

7. 5-Deoxy-glucuranate isomerase, EC 5.3.1.-, 5.3.1.n1
   5-dehydro-2-deoxy-D-gluconate <-> 5-deoxy-D-glucuronate  (intracellular)
   Genes: LMOSLCC2540_0396

8. ATP:5-dehydro-2-deoxy-D-gluconate 6-phosphotransferase, EC 2.7.1.92
   H(+) + 6-phosphonato-5-dehydro-2-deoxy-D-gluconate(3-) + ADP <-> 5-dehydro-2-deoxy-D-gluconate + ATP  (intracellular)
   Genes: LMOSLCC2540_0397

9. 3-Oxopropanoate:NAD+ oxidoreductase (decarboxylating, CoA-acetylating), EC 1.2.1.-, 1.2.1.18, 1.2.1.27
   CoA + 3-oxopropanoate + NAD(+) <-> NADH(2-) + CO(2) + acetyl-CoA(4-)  (intracellular)
   Genes: LMOSLCC2540_0395

10. 3-Oxopropanoate:NADP+ oxidoreductase (decarboxylating, CoA-acetylating), EC 1.2.1.-, 1.2.1.18
   CO(2) + acetyl-CoA(4-) + NADPH <-> CoA + 3-oxopropanoate + NADP(+)  (intracellular)
   Genes: LMOSLCC2540_0395

Genes: LMOSLCC2540_0358, LMOSLCC2540_2490, LMOSLCC2540_0395, LMOSLCC2540_1062, LMOSLCC2540_0208, LMOSLCC2540_0204, LMOSLCC2540_0398, LMOSLCC2540_0396, LMOSLCC2540_0397

Subsystem: Inositol phosphate metabolism